Reactions with no subsystem in an organism or community that the file does not name
Subsystem of E. coli iJR904 (bioasp/meneco-pp), a genome-scale metabolic model of an organism or community that the file does not name. It holds 14 reactions.

- H2O + NAD+ + Phenylacetaldehyde -> 2 H+ + Phenylacetic acid + NADH in the cytosol. ALDD19x, no gene assigned.
- Protein disulfide isomerase II (oxidized) + 2 Reduced glutathione -> Oxidized glutathione + Protein disulfide isomerase II (reduced) in the periplasm. DsbC:glutathione thiotransferase, no gene assigned.
- Fused thiol:disulfide interchange protein (oxidized) + Reduced thioredoxin -> Fused thiol:disulfide interchange protein (reduced) + Oxidized thioredoxin in the cytosol. DsbD reductase, no gene assigned.
- Periplasmic disulfide isomerase/thiol-disulphide oxidase (oxidized) + 2 Reduced glutathione -> Oxidized glutathione + Periplasmic disulfide isomerase/thiol-disulphide oxidase (reduced) in the periplasm. DsbG:glutathione thiotransferase, no gene assigned.
- Flavodoxin (oxidized) - obsolete + H+ + NADPH -> NADP+ + Flavodoxin (reduced) - obsolete in the cytosol. Flavodoxin reductase (NADPH) (EC 1.19.1.1, 1.19.1.), no gene assigned.
- Glutaredoxin (oxidized) + 2 Reduced glutathione -> Glutaredoxin (reduced) + Oxidized glutathione in the cytosol. Glutaredoxin reductase (EC 1.8.4.2), no gene assigned.
- 3-Oxohexanoyl-CoA + CoA -> Butanoyl-CoA + Acetyl-CoA in the cytosol. KAT2, no gene assigned.
- 3-Oxodecanoyl-CoA + CoA -> Octanoyl-CoA (n-C8:0CoA) + Acetyl-CoA in the cytosol. KAT4, no gene assigned.
- 3-Oxododecanoyl-CoA + CoA -> Decanoyl-CoA (n-C10:0CoA) + Acetyl-CoA in the cytosol. KAT5, no gene assigned.
- 3-Oxotetradecanoyl-CoA + CoA -> Dodecanoyl-CoA (n-C12:0CoA) + Acetyl-CoA in the cytosol. KAT6, no gene assigned.
- 3-Oxohexadecanoyl-CoA + CoA -> Tetradecanoyl-CoA (n-C14:0CoA) + Acetyl-CoA in the cytosol. KAT7, no gene assigned.
- 3oodcoa + CoA -> Palmitoyl-CoA (n-C16:0CoA) + Acetyl-CoA in the cytosol. KAT8, no gene assigned.
- Octadecenoyl-CoA (n-C18:1CoA) -> Trans-Octadec-2-enoyl-CoA in the cytosol. ODECOAI, no gene assigned.
- 2 H+ + 2 Superoxide anion -> Hydrogen peroxide + O2 in the periplasm. Superoxide dismutase (EC 1.15.1.1), no gene assigned.